One subsystem of filtered-Reactions.tbl (DriesClose/Validation-PaRMMoSaHN), a genome-scale metabolic model of an organism or community that the file does not name: 6 reactions and 4 genes.

- ATP + Nicotinamide ribonucleotide <=> PPi + NAD in the cytosol. ATP:nicotinamide-nucleotide adenylyltransferase (EC 2.7.7.18), encoded by KDHFCO_07675. KEGG R00137; MetaNetX MNXR95841.
- H2O + Nicotinamide => NH3 + Niacin in the cytosol. Nicotinamide amidohydrolase (EC 3.5.1.19), encoded by KDHFCO_00935. KEGG R01268; MetaNetX MNXR101977.
- PRPP + Niacin => PPi + Nicotinate ribonucleotide in the cytosol. Nicotinate D-ribonucleotide:diphosphate phosphoribosyltransferase (EC 6.3.4.21, 2.4.2.11), encoded by KDHFCO_07665.
- ATP + Nicotinate ribonucleotide <=> PPi + Deamido-NAD in the cytosol. ATP:nicotinamide-nucleotide adenylyltransferase (EC 2.7.7.18), encoded by KDHFCO_07675. KEGG R03005; MetaNetX MNXR101978.
- ATP + NH3 + Deamido-NAD => PPi + 2 H+ + NAD + AMP in the cytosol. deamido-NAD+:ammonia ligase (AMP-forming) (EC 6.3.1.5), encoded by KDHFCO_07655. KEGG R00189; MetaNetX MNXR101897.
- H2O + ATP + PRPP + Niacin => PPi + Phosphate + H+ + ADP + Nicotinate ribonucleotide in the cytosol. nicotinic acid mononucleotide pyrophosphorylase (EC 6.3.4.21, 2.4.2.11), encoded by KDHFCO_07665. KEGG R01724; MetaNetX MNXR101909.

Genes: KDHFCO_07675, KDHFCO_07655, KDHFCO_00935, KDHFCO_07665

Subsystem: NAD salvage pathway I (PNC VI cycle)